One subsystem of Path2Models BMID000000141886, a genome-scale metabolic model of Streptosporangium roseum (strain ATCC 12428 / DSM 43021 / JCM 3005 / NI 9100): 6 reactions and 27 genes.
The model assigns no subsystems; reactions are grouped by the KEGG pathway of their KEGG reaction, so a group may be only a fragment of its pathway. Arrows are two-way because the pipeline did not curate directions.

reaction | equation | compartment | EC | gene rule | PMID
L-Alanine:NAD+ oxidoreductase (deaminating) | H2O + L-alanine zwitterion + NAD(+) <-> H(+) + NADH(2-) + NH4(+) + pyruvate | intracellular | 1.4.1.1 | Sros_1520 or Sros_2565 or MetaCyc_GI0V_1533_MONOMER or MetaCyc_GI0V_2587_MONOMER | -
L-glutamate:NAD+ oxidoreductase (deaminating) | H2O + NAD(+) + L-glutamate <-> H(+) + NADH(2-) + NH4(+) + 2-oxoglutarate | intracellular | 1.4.1.2, 1.4.1.3, 1.4.1.4 | Sros_1449 or Sros_2327 or Sros_5524 or Sros_2949 or Sros_2950 or Sros_9291 or MetaCyc_GI0V_1461_MONOMER | -
Taurine, 2-oxoglutarate:O2 oxidoreductase (sulfite-forming) | CO(2) + ammonioacetaldehyde + succinate(2-) + HSO(3)(-) <-> 2-oxoglutarate + taurine + dioxygen | intracellular | 1.14.11.17 | Sros_3666 or Sros_3967 or Sros_7076 or Sros_9237 or MetaCyc_GI0V_9322_MONOMER or MetaCyc_GI0V_3690_MONOMER or MetaCyc_GI0V_3997_MONOMER or MetaCyc_GI0V_7123_MONOMER | -
(5-L-glutamyl)-peptide:taurine 5-glutamyltransferase | taurine + (5-L-Glutamyl)-peptide <-> a peptide + 5-Glutamyl-taurine | intracellular | 2.3.2.2 | Sros_1525 or Sros_6881 | -
acetyl-CoA:phosphate acetyltransferase | CoA + acetyl phosphate(2-) <-> acetyl-CoA(4-) + phosphate | intracellular | 2.3.1.8 | Sros_7971 or MetaCyc_GI0V_8032_MONOMER | -
ATP:acetate phosphotransferase | acetyl phosphate(2-) + ADP <-> acetate + ATP | intracellular | 2.7.2.1, 2.7.2.15 | Sros_7535 or Sros_7970 or MetaCyc_GI0V_7592_MONOMER or MetaCyc_GI0V_8031_MONOMER | -

Subsystem: Taurine and hypotaurine metabolism